Escherichia_7 (cgj-tang/MAMBO_MCMC_run): genome-scale metabolic model of Escherichia coli B088
File Escherichia_7.xml in the GitHub repository cgj-tang/MAMBO_MCMC_run.

The model has 1795 reactions, 1675 metabolites and 1113 genes. Metabolites by compartment: cytosol_0 1523, extracellular_0 152.
The model file names no subsystems; reactions are grouped by the subsystem or pathway that their identifiers have in BiGG, VMH, KEGG or MetaCyc, so a group may be only a fragment of its pathway.

Subsystems (reactions, genes):
- Reactions with no subsystem: 429, 296
- Transport: 186, 272
- Exchange and demand reactions: 155, 0
- Purine metabolism: 71, 54
- Pyrimidine metabolism: 66, 48
- Arginine and proline metabolism: 33, 41
- Fatty acid biosynthesis: 28, 9
- Glycine, serine and threonine metabolism: 27, 46
- Glycolysis / Gluconeogenesis: 24, 42
- Porphyrin and chlorophyll metabolism: 24, 19
- Alanine, aspartate and glutamate metabolism: 20, 27
- Amino sugar and nucleotide sugar metabolism: 20, 22
- Cysteine and methionine metabolism: 19, 18
- Phenylalanine metabolism: 19, 19
- Pentose and glucuronate interconversions: 19, 24
- Phenylalanine, tyrosine and tryptophan biosynthesis: 19, 24
- Fructose and mannose metabolism: 18, 19
- Fatty acid elongation: 18, 5
- Lipopolysaccharide biosynthesis: 18, 16
- Pyruvate metabolism: 17, 26
- Glyoxylate and dicarboxylate metabolism: 17, 31
- Pentose phosphate pathway: 17, 24
- Propanoate metabolism: 16, 21
- Ubiquinone and other terpenoid-quinone biosynthesis: 16, 18
- Pantothenate and CoA biosynthesis: 15, 12
- Nicotinate and nicotinamide metabolism: 15, 18
- Galactose metabolism: 15, 14
- Folate biosynthesis: 14, 11
- Starch and sucrose metabolism: 14, 16
- Histidine metabolism: 14, 12
- Terpenoid backbone biosynthesis: 14, 10
- Tyrosine metabolism: 13, 16
- Vitamin B6 metabolism: 12, 13
- Lysine degradation: 11, 10
- Citrate cycle (TCA cycle): 11, 14
- Valine, leucine and isoleucine biosynthesis: 11, 7
- Glycerophospholipid metabolism: 10, 13
- Biosynthesis of unsaturated fatty acids: 10, 2
- One carbon pool by folate: 10, 7
- Glutathione metabolism: 9, 14
- Riboflavin metabolism: 9, 7
- Ascorbate and aldarate metabolism: 9, 8
- Valine, leucine and isoleucine degradation: 9, 7
- Tryptophan metabolism: 8, 6
- Thiamine metabolism: 8, 7
- beta-Alanine metabolism: 8, 14
- Lysine biosynthesis: 8, 6
- Nitrogen metabolism: 8, 8
- Naphthalene degradation: 8, 8
- Peptidoglycan biosynthesis: 7, 5
- Primary bile acid biosynthesis: 6, 6
- Taurine and hypotaurine metabolism: 6, 10
- Inositol phosphate metabolism: 6, 4
- Anthocyanin biosynthesis: 6, 2
- Streptomycin biosynthesis: 6, 4
- Retinol metabolism: 6, 8
- Methane metabolism: 5, 10
- Aminobenzoate degradation: 5, 4
- Fatty Acid Degradation: 5, 11
- Geraniol degradation: 5, 5
- Biotin metabolism: 5, 6
- Sphingolipid metabolism: 4, 3
- Phenylpropanoid biosynthesis: 4, 1
- Carbon fixation in photosynthetic organisms: 4, 6
- D-Glutamine and D-glutamate metabolism: 4, 5
- Isoquinoline alkaloid biosynthesis: 4, 2
- Sulfur metabolism: 4, 5
- Drug metabolism - other enzymes: 4, 4
- Limonene and pinene degradation: 3, 3
- alpha-Linolenic acid metabolism: 3, 2
- Glycerolipid metabolism: 3, 9
- Cyanoamino acid metabolism: 3, 4
- Ether lipid metabolism: 3, 2
- superpathway of chorismate metabolism: 3, 3
- Polycyclic aromatic hydrocarbon degradation: 3, 2
- Butanoate metabolism: 3, 3
- Chloroalkane and chloroalkene degradation: 3, 8
- Drug metabolism - cytochrome P450: 3, 6
- Biosynthesis of siderophore group nonribosomal peptides: 2, 2
- Flavone and flavonol biosynthesis: 2, 2
- glycerol-3-phosphate to cytochrome bo oxidase electron transfer: 2, 3
- Lipid A-core biosynthesis (E. coli K-12): 2, 2
- Carbon fixation pathways in prokaryotes: 2, 9
- Steroid biosynthesis: 2, 1
- Arachidonic acid metabolism: 2, 1
- D-Arginine and D-ornithine metabolism: 2, 2
- sophoraflavanone G biosynthesis: 2, 2
- Selenocompound metabolism: 2, 2
- adenosylcobalamin biosynthesis II (aerobic): 2, 1
- D-Alanine metabolism: 2, 2
- aerobic respiration I (cytochrome c): 2, 9
- Carotenoid biosynthesis: 2, 2
- L-carnitine degradation I: 2, 2
- Glycosphingolipid biosynthesis - ganglio series: 2, 2
- Zeatin biosynthesis: 2, 1
- long-chain fatty acid activation: 2, 1
- methylglyoxal degradation VI: 1, 1
- S-adenosyl-L-methionine cycle I: 1, 1
- superpathway of purines degradation in plants: 1, 1
- homospermidine biosynthesis: 1, 1
- superpathway of (Kdo)2-lipid A biosynthesis: 1, 1
- (aminomethyl)phosphonate degradation: 1, 1
- kievitone detoxification: 1, 2
- Tropane, piperidine and pyridine alkaloid biosynthesis: 1, 1
- Phosphonate and phosphinate metabolism: 1, 1
- anaerobic aromatic compound degradation (Thauera aromatica): 1, 2
- iron reduction and absorption: 1, 1
- 2-deoxy-D-glucose 6-phosphate degradation: 1, 1
- spermine and spermidine degradation I: 1, 1
- pyruvate fermentation to opines: 1, 1
- 2-O-alpha-mannosyl-D-glycerate degradation: 1, 1
- Flavonoid biosynthesis: 1, 1
- fructan biosynthesis: 1, 1
- glycerol degradation I: 1, 1
- Xylene degradation: 1, 1
- citrate lyase activation: 1, 1
- superpathway of phospholipid biosynthesis I (bacteria): 1, 1
- Clavulanic acid biosynthesis: 1, 1
- Lipoic acid metabolism: 1, 2
- Indole alkaloid biosynthesis: 1, 1
- superoxide radicals degradation: 1, 3
- TCA cycle VII (acetate-producers): 1, 1
- glucose and glucose-1-phosphate degradation: 1, 1
- rubber biosynthesis: 1, 1
- Polyketide sugar unit biosynthesis: 1, 1
- galactitol degradation: 1, 1
- glycerol degradation V: 1, 3
- formaldehyde oxidation II (glutathione-dependent): 1, 1
- heterolactic fermentation: 1, 1
- superpathway of phospholipid biosynthesis II (plants): 1, 1
- ATP biosynthesis: 1, 6
- Penicillin and cephalosporin biosynthesis: 1, 1
- Caprolactam degradation: 1, 1
- superpathway of methylglyoxal degradation: 1, 2
- L-methionine degradation II: 1, 1
- lactose degradation II: 1, 1
- Toluene degradation: 1, 2
- ophiobolin F biosynthesis: 1, 1
- Synthesis and degradation of ketone bodies: 1, 1
- Benzoate degradation: 1, 2
- Metabolism of xenobiotics by cytochrome P450: 1, 6
- pyruvate to cytochrome bo oxidase electron transfer: 1, 1
- vicianin bioactivation: 1, 2
- L-lysine biosynthesis V: 1, 1
- Sesquiterpenoid and triterpenoid biosynthesis: 1, 1
- cinnamate esters biosynthesis: 1, 1
- Atrazine degradation: 1, 1
- superpathway of cytosolic glycolysis (plants), pyruvate dehydrogenase and TCA cycle: 1, 2
- Styrene degradation: 1, 1
- trehalose biosynthesis I: 1, 1
- arsenic detoxification (mammals): 1, 1
- sedoheptulose bisphosphate bypass: 1, 1
- C5-Branched dibasic acid metabolism: 1, 1
- L-cysteine degradation III: 1, 1
- superpathway of purine nucleotides de novo biosynthesis II: 1, 1
- pentose phosphate pathway (oxidative branch) I: 1, 1
- Monoterpenoid biosynthesis: 1, 1
- beta-alanine biosynthesis II: 1, 1
- 2'-deoxymugineic acid phytosiderophore biosynthesis: 1, 1
- L-leucine degradation I: 1, 0

Biomass reaction GramNegativeBiomass auto biomass: 35.5403 H2O + 40.1102 ATP + 0.00309647 NAD + 0.00309647 NADP + 0.00309647 CoA + 0.00309647 FAD + 0.00309647 Pyridoxal phosphate + 0.00309647 S-Adenosyl-L-methionine + 0.219088 L-Glutamate + 0.00309647 Heme + 0.00309647 Mn2+ + 0.50987 Glycine + 0.00309647 Zn2+ + 0.427934 L-Alanine + 0.135407 GTP + 0.285438 L-Lysine + 0.200831 L-Aspartate + 0.00309647 GSH + 0.00309647 Sulfate + 0.246697 L-Arginine + 0.0841036 CTP + 0.219088 L-Glutamine + 0.179456 L-Serine + 0.00309647 TPP + 0.00309647 Cu2+ + 0.127801 L-Methionine + 0.0908319 UTP + 0.00309647 Ca2+ + 0.0472019 L-Tryptophan + 0.154519 L-Phenylalanine + 0.120677 L-Tyrosine + 0.0761465 L-Cysteine + 0.00309647 Tetrahydrofolate + 0.00309647 Cl- + 0.375389 L-Leucine + 0.0158604 dATP + 0.00309647 Putrescine + 0.0792636 L-Histidine + 0.184355 L-Proline + 0.200831 L-Asparagine + 0.00309647 Co2+ + 0.352233 L-Valine + 0.211073 L-Threonine + 0.00309647 Calomide + 0.00309647 10-Formyltetrahydrofolate + 0.00309647 K+ + 0.00309647 Riboflavin + 0.0161808 dGTP + 0.00309647 Mg + 0.00309647 Spermidine + 0.241799 L-Isoleucine + 0.00309647 5-Methyltetrahydrofolate + 0.0161808 dCTP + 0.0158604 TTP + 0.00309647 Siroheme + 0.0250106 Bactoprenyl diphosphate + 0.00309647 Fe2+ + 0.00309647 fe3 + 0.00309647 ACP + 0.00309647 2-Demethylmenaquinone 8 + 0.0250106 core oligosaccharide lipid A + 0.00309647 Menaquinone 8 + 0.010648 phosphatidylethanolamine dioctadecanoyl + 0.010648 Phosphatidylglycerol dioctadecanoyl + 0.00309647 Ubiquinone-8 + 0.0250106 Peptidoglycan polymer (n subunits) + 0.010648 Diisoheptadecanoylphosphatidylethanolamine + 0.010648 Dianteisoheptadecanoylphosphatidylethanolamine + 0.010648 Diisoheptadecanoylphosphatidylglycerol + 0.010648 Dianteisoheptadecanoylphosphatidylglycerol + 0.010648 Stearoylcardiolipin (B. subtilis) + 0.010648 Isoheptadecanoylcardiolipin (B. subtilis) + 0.010648 Anteisoheptadecanoylcardiolipin (B. subtilis) + Protein biosynthesis + DNA replication + RNA transcription => 40 ADP + 39.9969 Phosphate + 0.4846 PPi + 40 H+ + 0.00309647 Dimethylbenzimidazole + 0.00309647 Cobinamide + Biomass + 0.00309647 apo-ACP + 0.0250106 Peptidoglycan polymer (n-1 subunits)